One subsystem of simpleRev_recon3 (sysbiolux/ISB705MetabolicNetworkModeling), a genome-scale metabolic model of Homo sapiens: 961 reactions and 90 genes (part 4 of 7).

412. Acetyl Coenzyme A C-Acyltransferase, EC 2.3.1.16, 1.1.1.211
   CoA + 3-Oxoeicosanoyl Coenzyme A → Acetyl Coenzyme A + Stearoyl Coenzyme A (N-C18:0 Coenzyme A)  (mitochondrion)
   Genes: HADHA or HADHB or ACAA2

413. C180 Fatty Acid Activation, EC 6.2.1.3
   ATP + CoA + Octadecanoate (N-C18:0) → AMP + Diphosphate + Stearoyl Coenzyme A (N-C18:0 Coenzyme A)  (cytosol)
   Genes: ACSL3 or ACSL5 or ACSL3 or ACSL1
   Note: TV catalyzed by acyl-CoA synthetases

414. C181 Fatty Acid Activation, EC 6.2.1.3
   ATP + CoA + Octadecenoate (N-C18:1) → AMP + Diphosphate + Octadecenoyl Coenzyme A (N-C18:1 Coenzyme A)  (cytosol)
   Genes: ACSL1 or ACSL3 or ACSL3 or ACSL4 or ACSBG2
   Note: TV catalyzed by acyl-CoA synthetases

415. Fatty-Acid- Coenzyme A Ligase, EC 6.2.1.3
   ATP + CoA + Arachidic Acid → AMP + Diphosphate + Arachidoyl Coenzyme A  (cytosol)
   Genes: ACSL1
   Evidence: PMID 15292367

416. Fatty-Acid- Coenzyme A Ligase, EC 6.2.1.3
   ATP + CoA + Phytanate → AMP + Diphosphate + Phytanoyl Coenzyme A  (cytosol)
   Genes: SLC27A2

417. Fatty-Acid- Coenzyme A Ligase, EC 6.2.1.3
   ATP + CoA + Lignocerate → AMP + Diphosphate + Tetracosanoyl Coenzyme A  (cytosol)
   Genes: ACSL1
   Evidence: PMID 15292367

418. Fatty-Acid- Coenzyme A Ligase, EC 6.2.1.3
   ATP + CoA + Nervonic Acid → AMP + Diphosphate + Cis-15-Tetracosenoyl Coenzyme A  (cytosol)
   Genes: ACSL1
   Evidence: PMID 15292367

419. Fatty-Acid- Coenzyme A Ligase (Butanoate), Mitochondrial, EC 6.2.1.2
   CoA + ATP + Butyrate → AMP + Diphosphate + Butanoyl Coenzyme A  (mitochondrion)
   Genes: ACSM1
   Evidence: PMID 11470804, 3297476
   Note: JLR changed EC from 6.2.1.3 (long chain fatty-acyl CoA ligase) to 6.2.1.2 (butyrate-CoA ligase) - NCD

420. Fatty-Acid- Coenzyme A Ligase (Octanoate), EC 6.2.1.2
   ATP + CoA + Octanoate (N-C8:0) → AMP + Diphosphate + Octanoyl Coenzyme A (N-C8:0 Coenzyme A)  (cytosol)
   Genes: ACSL3 or ACSL3
   Note: JLR Also 6.2.1.3

421. Production of Octanoylcarnitine
   L-Carnitine + Octanoyl Coenzyme A (N-C8:0 Coenzyme A) ⇌ CoA + Octanoyl Carnitine  (cytosol)
   Genes: CPT1A or CPT1B or CPT1C
   Evidence: PMID 21083904, 20413428

422. Transport of Octanoyl Carnitine into the Extra Cellular Space
   Octanoyl Carnitine [cytosol] → Octanoyl Carnitine [extracellular space]
   Note: elevated in MCAD

423. Beta Oxidation of Long Chain Fatty Acid, EC 4.2.1.74
   NAD+ + CoA + Oxygen + H2O + (9Z,12Z,15Z,18Z)-Tetracosatetraenoyl Coenzyme A → H+ + NADH + Acetyl Coenzyme A + Hydrogen Peroxide + Adrenoyl Coenzyme A  (peroxisome)
   Genes: (ACOX1 and HSD17B4 and ACAA1) or (ACOX1 and ACAA1 and EHHADH) or (ACAA1 and ACOX1 and EHHADH) or (HSD17B4 and ACAA1 and ACOX1)
   Note: _1 round beta ox - - in peroxisome, no fad, 1ste set of beta-ox is by acyl-coa oxidase (passes electrons directly to o2 -> h2o2) peroxisomal (very long chain FA) c24:4,n-6 -> c22:4, n-6 - final '6' in abbreviation indicates omega6 FA 4 step FAO lumped for 2 rounds  also includes EC 1.1.1.35, 1.1.1.211, 1.3.3.6, 4.2.1.17, 4.2.1.74 NJ

424. Carnitine O-Acetyltransferase, Reverse Direction, Peroxisomal, EC 2.3.1.7
   Acetyl Coenzyme A + L-Carnitine ⇌ CoA + O-Acetylcarnitine  (peroxisome)
   Genes: CRAT
   Evidence: PMID 7829107

425. Acetyl Coenzyme A C-Acyltransferase, EC 2.3.1.16
   CoA + 3-Oxolinoleoyl Coenzyme A ⇌ Acetyl Coenzyme A + Cis,Cis-Palmito-7,10-Dienoyl Coenzyme A  (peroxisome)
   Genes: ACAA1
   Evidence: PMID 10407780, 7923814, 9568246, 9920399

426. RE1517X, EC 1.3.99.13
   FAD + Cis,Cis-Palmito-7,10-Dienoyl Coenzyme A ⇌ FADH2 + Trans,Cis,Cis-2,7,10-Hexadecatrienoyl Coenzyme A  (peroxisome)
   Genes: ACOX1 or ACOX3
   Evidence: PMID 10407780, 11356167, 8973539

427. Enoyl Coenzyme A Hydratase, EC 4.2.1.17
   H2O + Trans,Cis,Cis-2,7,10-Hexadecatrienoyl Coenzyme A → (3S)-3-Hydroxy-Cis,Cis-Palmito-7,10-Dienoyl Coenzyme A  (peroxisome)
   Genes: EHHADH
   Evidence: PMID 10407780, 7775433, 7923814, 9568246, 9920399

428. 3-Hydroxyacyl Coenzyme A Dehydrogenase, EC 1.1.1.35
   NAD+ + (3S)-3-Hydroxy-Cis,Cis-Palmito-7,10-Dienoyl Coenzyme A → H+ + NADH + 3-Oxo-Cis,Cis-7,10-Hexadecadienoyl Coenzyme A  (peroxisome)
   Genes: HSD17B4 or EHHADH
   Evidence: PMID 10407780, 7775433

429. Acetyl Coenzyme A C-Acyltransferase, EC 2.3.1.16
   CoA + 3-Oxo-Cis,Cis-7,10-Hexadecadienoyl Coenzyme A → Acetyl Coenzyme A + Cis,Cis-Myristo-5,8-Dienoyl Coenzyme A  (peroxisome)
   Genes: ACAA1
   Evidence: PMID 10407780, 7775433, 7923814, 9568246, 9920399

430. RE1518X, EC 1.3.99.13
   FAD + Cis,Cis-Myristo-5,8-Dienoyl Coenzyme A → FADH2 + Trans-2-Cis,Cis-5,8-Tetradecatrienoyl Coenzyme A  (peroxisome)
   Genes: ACOX1 or ACOX3
   Evidence: PMID 10407780, 11356167, 8973539

431. Enoyl Coenzyme A Hydratase, EC 4.2.1.17
   H2O + Trans-2-Cis,Cis-5,8-Tetradecatrienoyl Coenzyme A → 3(S)-Hydroxy-5Z,8Z-Tetradecadienoyl Coenzyme A  (peroxisome)
   Genes: EHHADH
   Evidence: PMID 10407780, 7923814, 9568246, 9920399

432. 3-Hydroxyacyl Coenzyme A Dehydrogenase, EC 1.1.1.35
   NAD+ + 3(S)-Hydroxy-5Z,8Z-Tetradecadienoyl Coenzyme A → H+ + NADH + 3-Oxo-Cis,Cis-5,8-Tetradecadienoyl Coenzyme A  (peroxisome)
   Genes: HSD17B4 or EHHADH
   Evidence: PMID 11451959

433. Acetyl Coenzyme A C-Acyltransferase, EC 2.3.1.16
   CoA + 3-Oxo-Cis,Cis-5,8-Tetradecadienoyl Coenzyme A → Acetyl Coenzyme A + Cis,Cis-3,6-Dodecadienoyl Coenzyme A  (peroxisome)
   Genes: ACAA1
   Evidence: PMID 10407780, 7923814, 9568246, 9920399

434. Dodecenoyl Coenzyme A Isomerase, EC 5.3.3.8
   Cis,Cis-3,6-Dodecadienoyl Coenzyme A → Trans,Cis-Lauro-2,6-Dienoyl Coenzyme A  (peroxisome)
   Genes: ECI2 or EHHADH
   Evidence: PMID 10407780

435. Enoyl Coenzyme A Hydratase, EC 4.2.1.17
   H2O + Trans,Cis-Lauro-2,6-Dienoyl Coenzyme A → (3S)-3-Hydroxydodec-Cis-6-Enoyl Coenzyme A  (peroxisome)
   Genes: EHHADH
   Evidence: PMID 10407780, 7923814, 9568246, 9920399

436. RE1527X
   NAD+ + (3S)-3-Hydroxydodec-Cis-6-Enoyl Coenzyme A → H+ + NADH + 3-Oxolaur-6-Cis-Enoyl Coenzyme A  (peroxisome)
   Genes: HSD17B4 or EHHADH

437. Acetyl Coenzyme A C-Acyltransferase, EC 2.3.1.16
   CoA + 3-Oxolaur-6-Cis-Enoyl Coenzyme A → Acetyl Coenzyme A + 4-Decenoyl Coenzyme A  (peroxisome)
   Genes: ACAA1
   Evidence: PMID 10407780, 7923814, 9568246, 9920399

438. Choloyl Coenzyme A Hydrolase, EC 3.1.2.27
   Acetyl Coenzyme A + H2O → H+ + CoA + Acetate  (peroxisome)
   Genes: ACOT8
   Evidence: PMID 10092594, 16756494

439. RE1519X, EC 1.3.99.13
   FAD + 4-Decenoyl Coenzyme A ⇌ FADH2 + 2,4-Decadienoyl Coenzyme A  (peroxisome)
   Genes: ACOX1 or ACOX3
   Evidence: PMID 10407780, 11356167, 8973539

440. Fatty Acid Beta Oxidation (C10:2->C10:1), Peroxisomal
   H+ + NADPH + 2,4-Decadienoyl Coenzyme A → NADP+ + 3-Decenoyl Coenzyme A  (peroxisome)
   Genes: DECR2
   Evidence: PMID 11514237
   Note: 2,4-dienoyl coA reductase

441. Isomerization (C10:1), Peroxisomal
   3-Decenoyl Coenzyme A → Trans-Dec-2-Enoyl Coenzyme A  (peroxisome)
   Genes: EHHADH or ECI2
   Evidence: PMID 2303409, 10419495
   Note: delta3-cis->delta 2-trans isomerase

442. (S)-Hydroxydecanoyl Coenzyme A Hydro-Lyase, EC 4.2.1.17
   H2O + Trans-Dec-2-Enoyl Coenzyme A → (S)-3-Hydroxydecanoyl Coenzyme A  (peroxisome)
   Genes: HADHA and EHHADH and ECHS1
   Evidence: PMID 8012501, 8188243

443. (S)-Hydroxydecanoyl Coenzyme A:NAD+ Oxidoreductase, EC 1.1.1.35
   NAD+ + (S)-3-Hydroxydecanoyl Coenzyme A → H+ + NADH + 3-Oxodecanoyl Coenzyme A  (peroxisome)
   Genes: HADHA and EHHADH and HADH
   Evidence: PMID 10231530, 10329704, 1550553, 1651711, 7150615, 8188243, 8687463, 9553139

444. Acetyl Coenzyme A C-Acetyltransferase (Octanoyl Coenzyme A), Peroxisomal, EC 2.3.1.16
   CoA + 3-Oxodecanoyl Coenzyme A → Acetyl Coenzyme A + Octanoyl Coenzyme A (N-C8:0 Coenzyme A)  (peroxisome)
   Genes: ACAA1
   Evidence: PMID 1679347

445. Octanoyl Coenzyme A:L-Carnitine O-Octanoyltransferase, EC 2.3.1.137
   Octanoyl Coenzyme A (N-C8:0 Coenzyme A) + L-Carnitine → CoA + Octanoyl Carnitine  (peroxisome)
   Genes: CROT
   Evidence: PMID 1735445, 1988962, 2355017, 6361812, 7892212

446. Fatty Acid Beta Oxidation (C8->C6), Peroxisomal
   NAD+ + CoA + Octanoyl Coenzyme A (N-C8:0 Coenzyme A) + Oxygen + H2O → H+ + NADH + Acetyl Coenzyme A + Hydrogen Peroxide + Hexanoyl Coenzyme A (N-C6:0Coenzyme A)  (peroxisome)
   Genes: ACOX1 and EHHADH and HSD17B4 and ACAA1
   Evidence: PMID 11411544

447. Fatty Acid Beta Oxidation (C6->C4), Peroxisomal
   NAD+ + CoA + Oxygen + H2O + Hexanoyl Coenzyme A (N-C6:0Coenzyme A) → H+ + NADH + Acetyl Coenzyme A + Hydrogen Peroxide + Butanoyl Coenzyme A  (peroxisome)
   Genes: ACOX1 and EHHADH and HSD17B4 and ACAA1
   Evidence: PMID 11356164

448. Acyl Coenzyme A Oxidase, EC 1.3.3.6
   Oxygen + Butanoyl Coenzyme A → Hydrogen Peroxide + Crotonoyl Coenzyme A  (peroxisome)
   Genes: ACOX3 or ACOX1
   Evidence: PMID 13295225, 3597357

449. Acylcoa Hydrolase, Peroxisome
   H2O + Hexanoyl Coenzyme A (N-C6:0Coenzyme A) ⇌ H+ + CoA + Hexanoate (N-C6:0)  (peroxisome)

450. Acyl Coenzyme A Oxidase, EC 1.3.3.6
   Oxygen + Hexanoyl Coenzyme A (N-C6:0Coenzyme A) → Hydrogen Peroxide + Trans-Hex-2-Enoyl Coenzyme A  (peroxisome)
   Genes: ACOX3 or ACOX1
   Evidence: PMID 13295225, 3597357

451. Fatty Acid Beta Oxidation (C6:1->C4:0), Peroxisomal
   NAD+ + CoA + H2O + Trans-Hex-2-Enoyl Coenzyme A → H+ + NADH + Acetyl Coenzyme A + Butanoyl Coenzyme A  (peroxisome)
   Genes: EHHADH and HSD17B4 and ACAA1
   Evidence: PMID 20064629
   Note: peroxisomal beta oxidation reaction.the butyryl coA is then transported to mitochondria, where it is further oxidized.

452. Enoyl Coenzyme A Hydratase, EC 4.2.1.17
   H2O + Trans-Hex-2-Enoyl Coenzyme A → 3S-Hydroxy-Hexanoyl Coenzyme A  (peroxisome)
   Genes: EHHADH
   Evidence: PMID 8012501, 8188243

453. 3-Hydroxyacyl Coenzyme A Dehydrogenase, EC 1.1.1.35, 1.1.1.211
   NAD+ + 3S-Hydroxy-Hexanoyl Coenzyme A → H+ + NADH + 3-Oxo-Hexanoyl Coenzyme A  (peroxisome)
   Genes: EHHADH or HSD17B4
   Evidence: PMID 10231530, 10329704, 1550553, 1651711, 7150615, 8188243, 8687463, 9553139

454. Acetyl Coenzyme A C-Acyltransferase, EC 2.3.1.16
   CoA + 3-Oxo-Hexanoyl Coenzyme A → Acetyl Coenzyme A + Butanoyl Coenzyme A  (peroxisome)
   Genes: ACAA1 or MYO5B
   Evidence: PMID 10806397, 1121274, 1679347, 1735445, 1979337, 2048733, 3194209, 6378901, 8241273, 1550553

455. Acyl Coenzyme A Oxidase, EC 1.3.3.6
   Octanoyl Coenzyme A (N-C8:0 Coenzyme A) + Oxygen → Hydrogen Peroxide + (2E)-Octenoyl Coenzyme A  (peroxisome)
   Genes: ACOX3 or ACOX1
   Evidence: PMID 13295225, 3597357

456. Enoyl Coenzyme A Hydratase, EC 4.2.1.17
   H2O + (2E)-Octenoyl Coenzyme A → 3S-Hydroxy-Octanoyl Coenzyme A  (peroxisome)
   Genes: EHHADH
   Evidence: PMID 8012501, 8188243, 13295248

457. 3-Hydroxyacyl Coenzyme A Dehydrogenase, EC 1.1.1.35, 1.1.1.211
   NAD+ + 3S-Hydroxy-Octanoyl Coenzyme A → H+ + NADH + 3-Oxo-Octanoyl Coenzyme A  (peroxisome)
   Genes: EHHADH or HSD17B4
   Evidence: PMID 10231530, 10329704, 1550553, 1651711, 7150615, 8188243, 8687463, 9553139

458. Acetyl Coenzyme A C-Acyltransferase, EC 2.3.1.16
   CoA + 3-Oxo-Octanoyl Coenzyme A → Acetyl Coenzyme A + Hexanoyl Coenzyme A (N-C6:0Coenzyme A)  (peroxisome)
   Genes: ACAA1 or MYO5B
   Evidence: PMID 1121274, 1679347, 3194209, 6378901, 8241273, 1550553

459. Fatty Acid Beta Oxidation (C10:1->C8:0), Peroxisomal
   NAD+ + CoA + H2O + Trans-Dec-2-Enoyl Coenzyme A → H+ + NADH + Acetyl Coenzyme A + Octanoyl Coenzyme A (N-C8:0 Coenzyme A)  (peroxisome)
   Genes: EHHADH and HSD17B4 and ACAA1
   Evidence: PMID 20558530
   Note: peroxisomal beta oxidation reaction.

460. 2, 4-Dienoyl Coenzyme A Reductase (NADPH), EC 1.3.1.34
   H+ + NADH + 2,4-Decadienoyl Coenzyme A → NAD+ + 3-Decenoyl Coenzyme A  (peroxisome)
   Genes: DECR1 or DECR2
   Evidence: PMID 7775433, 11356164

461. Fatty Acid Beta Oxidation (C10:1->C10:2), Peroxisomal
   Oxygen + 4-Decenoyl Coenzyme A → Hydrogen Peroxide + 2,4-Decadienoyl Coenzyme A  (peroxisome)
   Genes: ACOX1
   Evidence: PMID 18536048, 17458872
   Note: peroxisomal acyl coA oxidase reaction.

462. Acyl Coenzyme A Oxidase, EC 1.3.3.6
   4-Decenoyl Coenzyme A → 2 H+ + 2,4-Decadienoyl Coenzyme A  (peroxisome)
   Genes: ACOX3 or ACOX1
   Evidence: PMID 8973539, 10407780, 11356167

463. Beta Oxidation of Long Chain Fatty Acid, EC 4.2.1.74
   NAD+ + CoA + Oxygen + H2O + Adrenoyl Coenzyme A → H+ + NADH + Acetyl Coenzyme A + Hydrogen Peroxide + Arachidonoyl Coenzyme A  (peroxisome)
   Genes: (HSD17B4 and ACAA1 and ACOX1) or (ACOX1 and ACAA1 and EHHADH) or (ACAA1 and ACOX1 and EHHADH) or (ACOX1 and HSD17B4 and ACAA1)
   Note: _1 round beta ox - in peroxisome, no fad, 1ste set of beta-ox is by acyl-coa oxidase (passes electrons directly to o2 -> h2o2) peroxisomal (very long chain FA) c22:4,n-6 -> c20:4, n-6 - final '6' in abbreviation indicates omega6 FA 4 step FAO lumped for 2 rounds  also includes EC 1.1.1.35, 1.1.1.211, 1.3.3.6, 4.2.1.17, 4.2.1.74 NJ

464. Palmitoyl Coenzyme A:L-Carnitine O-Palmitoyltransferase, EC 2.3.1.21
   Arachidonoyl Coenzyme A + L-Carnitine → CoA + C20:4 Carnitine  (peroxisome)
   Genes: CPT1A and CPT2
   Evidence: PMID 1735445, 1988962, 2355017, 6361812, 7892212

465. Acyl Coenzyme A Oxidase, EC 1.3.3.6
   Oxygen + Arachidonoyl Coenzyme A → Hydrogen Peroxide + 2-Trans-Cis,Cis,Cis,Cis-4,8,11,14-Eicosapentaenoyl Coenzyme A  (peroxisome)
   Genes: ACOX3 or ACOX2 or ACOX1
   Evidence: PMID 10407780, 7775433

466. 2,4-Dienoyl Coenzyme A Reductase (NADPH), EC 1.3.1.34
   H+ + NADPH + 2-Trans-Cis,Cis,Cis,Cis-4,8,11,14-Eicosapentaenoyl Coenzyme A → NADP+ + Trans-3-Cis-8,11,14-Eicosatetraenoyl Coenzyme A  (peroxisome)
   Genes: DECR2
   Evidence: PMID 10407780, 7775433

467. Dodecenoyl Coenzyme A Isomerase, EC 5.3.3.8
   Trans-3-Cis-8,11,14-Eicosatetraenoyl Coenzyme A → Trans-2-Cis,Cis,Cis-8,11,14-Eicosatetraenoyl Coenzyme A  (peroxisome)
   Genes: ECI2 or EHHADH
   Evidence: PMID 10407780, 7775433

468. Enoyl Coenzyme A Hydratase, EC 4.2.1.17
   H2O + Trans-2-Cis,Cis,Cis-8,11,14-Eicosatetraenoyl Coenzyme A → 3(S)-Hydroxy-Dihomo-Gama-Linolenoyl Coenzyme A  (peroxisome)
   Genes: EHHADH
   Evidence: PMID 10407780, 10970790, 7775433

469. 3-Hydroxyacyl Coenzyme A Dehydrogenase, EC 1.1.1.35
   NAD+ + 3(S)-Hydroxy-Dihomo-Gama-Linolenoyl Coenzyme A → H+ + NADH + 3-Oxo-Dihomo-Gama-Linolenoyl Coenzyme A  (peroxisome)
   Genes: HSD17B4 or EHHADH
   Evidence: PMID 10407780, 10970790, 7775433

470. Acetyl Coenzyme A C-Acyltransferase, EC 2.3.1.16
   CoA + 3-Oxo-Dihomo-Gama-Linolenoyl Coenzyme A → Acetyl Coenzyme A + Gamma-Linolenoyl Coenzyme A  (peroxisome)
   Genes: ACAA1
   Evidence: PMID 10407780, 7775433

471. Beta Oxidation of Long Chain Fatty Acid, EC 4.2.1.74
   5 NAD+ + 5 CoA + 2 Oxygen + 5 H2O + Gamma-Linolenoyl Coenzyme A → 5 H+ + 5 NADH + 5 Acetyl Coenzyme A + Octanoyl Coenzyme A (N-C8:0 Coenzyme A) + 2 Hydrogen Peroxide  (peroxisome)
   Genes: (HSD17B4 and ACAA1 and ACOX1) or (ACAA1 and ACOX1 and EHHADH) or (ACOX1 and HSD17B4 and ACAA1) or (ACOX1 and ACAA1 and EHHADH)
   Note: _5 rounds of beta ox, 3 degrees loss of saturation -> only 2 fad oxidized to fadh2 - in peroxisome, no fad, 1ste set of beta-ox is by acyl-coa oxidase (passes electrons directly to o2 -> h2o2) peroxisomal (very long chain FA) c18:3,n-6 -> c8:0, 4 step FAO lumped for 2 rounds  also includes EC 1.1.1.35, 1.1.1.211, 1.3.3.6, 4.2.1.17, 4.2.1.74 NJ

472. Acyl Coenzyme A Oxidase, EC 1.3.3.6
   Oxygen + Gamma-Linolenoyl Coenzyme A → Hydrogen Peroxide + 2E,6Z,9Z,12Z-Octadecatetraenoyl Coenzyme A  (peroxisome)
   Genes: ACOX3 or ACOX2 or ACOX1
   Evidence: PMID 10407780, 7775433

473. Enoyl Coenzyme A Hydratase, EC 4.2.1.17
   H2O + 2E,6Z,9Z,12Z-Octadecatetraenoyl Coenzyme A → 3(S)-Hydroxy-6Z,9Z,12Z-Octadecatrienoyl Coenzyme A  (peroxisome)
   Genes: EHHADH
   Evidence: PMID 10407780, 7775433

474. 3-Hydroxyacyl Coenzyme A Dehydrogenase, EC 1.1.1.35
   NAD+ + 3(S)-Hydroxy-6Z,9Z,12Z-Octadecatrienoyl Coenzyme A → H+ + NADH + 3-Oxo-6Z,9Z,12Z-Octadecatrienoyl Coenzyme A  (peroxisome)
   Genes: HSD17B4 or EHHADH
   Evidence: PMID 10407780, 7775433

475. Acetyl Coenzyme A C-Acyltransferase, EC 2.3.1.16
   CoA + 3-Oxo-6Z,9Z,12Z-Octadecatrienoyl Coenzyme A → Acetyl Coenzyme A + 4Z,7Z,10Z-Hexadecatrienoyl Coenzyme A  (peroxisome)
   Genes: ACAA1
   Evidence: PMID 10407780, 7775433

476. Acyl Coenzyme A Oxidase, EC 1.3.3.6
   Oxygen + 4Z,7Z,10Z-Hexadecatrienoyl Coenzyme A → Hydrogen Peroxide + 2E,4Z,7Z,10Z-Hexadecatetraenoyl Coenzyme A  (peroxisome)
   Genes: ACOX3 or ACOX2 or ACOX1
   Evidence: PMID 10407780, 7775433

477. 2,4-Dienoyl Coenzyme A Reductase (NADPH), EC 1.3.1.34
   H+ + NADPH + 2E,4Z,7Z,10Z-Hexadecatetraenoyl Coenzyme A → NADP+ + 3Z,7Z,10Z-Hexadecatrienoyl Coenzyme A  (peroxisome)
   Genes: DECR2
   Evidence: PMID 10407780, 7775433

478. Dodecenoyl Coenzyme A Isomerase, EC 5.3.3.8
   3Z,7Z,10Z-Hexadecatrienoyl Coenzyme A → Trans,Cis,Cis-2,7,10-Hexadecatrienoyl Coenzyme A  (peroxisome)
   Genes: ECI2 or EHHADH
   Evidence: PMID 10407780, 7775433

479. Beta Oxidation of Long Chain Fatty Acid, EC 4.2.1.74
   NAD+ + CoA + Oxygen + H2O + (9Z,12Z,15Z,18Z,21Z)-Tetracosapentaenoyl Coenzyme A → H+ + NADH + Acetyl Coenzyme A + Hydrogen Peroxide + Docosa-7,10,13,16,19-All-Cis-Pentaenoyl Coenzyme A  (peroxisome)
   Genes: (HSD17B4 and ACAA1 and ACOX1) or (ACAA1 and ACOX1 and EHHADH) or (ACOX1 and ACAA1 and EHHADH) or (ACOX1 and HSD17B4 and ACAA1)
   Note: - in peroxisome, no fad, 1ste set of beta-ox is by acyl-coa oxidase (passes electrons directly to o2 -> h2o2) confusing name, sorry - accounting for omega3 vs omega6 FA peroxisomal (very long chain FA) c24:5,n-3 -> c22:5, n-3 4 step FAO lumped also includes EC 1.1.1.35, 1.1.1.211, 1.3.3.6, 4.2.1.17, 4.2.1.74 NJ

480. Beta Oxidation of Long Chain Fatty Acid, EC 4.2.1.74
   NAD+ + CoA + Oxygen + H2O + Tetracosa-6,9,12,15,18-All-Cis-Pentaenoyl Coenzyme A → H+ + NADH + Acetyl Coenzyme A + Hydrogen Peroxide + (4Z,7Z,10Z,13Z,16Z)-Docosapentaenoyl Coenzyme A  (peroxisome)
   Genes: (HSD17B4 and ACAA1 and ACOX1) or (ACOX1 and HSD17B4 and ACAA1) or (ACAA1 and ACOX1 and EHHADH) or (ACOX1 and ACAA1 and EHHADH)
   Note: peroxisomal (very long chain FA) - - in peroxisome, no fad, 1ste set of beta-ox is by acyl-coa oxidase (passes electrons directly to o2 -> h2o2) c24:5,n-6 -> c22:5, n-6 4 step FAO lumped also includes EC 1.1.1.35, 1.1.1.211, 1.3.3.6, 4.2.1.17, 4.2.1.74 NJ

481. Beta Oxidation of Long Chain Fatty Acid, EC 4.2.1.74
   2 NAD+ + 2 CoA + 2 H2O + (4Z,7Z,10Z,13Z,16Z)-Docosapentaenoyl Coenzyme A → 2 H+ + 2 NADH + 2 Acetyl Coenzyme A + Gamma-Linolenoyl Coenzyme A  (peroxisome)
   Genes: (HSD17B4 and ACAA1 and ACOX1) or (ACOX1 and ACAA1 and EHHADH) or (ACOX1 and HSD17B4 and ACAA1) or (ACAA1 and ACOX1 and EHHADH)
   Note: _2 rounds of beta-ox, plus a loss of 2 degrees of desatuartion, so no fad is oxidized - in peroxisome, no fad, 1ste set of beta-ox is by acyl-coa oxidase (passes electrons directly to o2 -> h2o2) peroxisomal (very long chain FA) c22:5,n-6 -> c18:3, n-6 - final '6' in abbreviation indicates omega6 FA 4 step FAO lumped for 2 rounds  also includes EC 1.1.1.35, 1.1.1.211, 1.3.3.6, 4.2.1.17, 4.2.1.74 NJ

482. Beta Oxidation of Long Chain Fatty Acid, EC 4.2.1.74
   NAD+ + CoA + Oxygen + H2O + (4Z,7Z,10Z,13Z,16Z)-Docosapentaenoyl Coenzyme A → H+ + NADH + Acetyl Coenzyme A + Hydrogen Peroxide + Eicosa-5,8,11,14,17-All-Cis-Pentaenoyl Coenzyme A  (peroxisome)
   Genes: (ACOX1 and HSD17B4 and ACAA1) or (ACAA1 and ACOX1 and EHHADH) or (ACOX1 and ACAA1 and EHHADH) or (HSD17B4 and ACAA1 and ACOX1)
   Note: _1 round beta ox - in peroxisome, no fad, 1ste set of beta-ox is by acyl-coa oxidase (passes electrons directly to o2 -> h2o2) peroxisomal (very long chain FA) c22:5,n-3 -> c20:5, n-3 - final '3' in abbreviation indicates omega3 FA 4 step FAO lumped for 2 rounds  also includes EC 1.1.1.35, 1.1.1.211, 1.3.3.6, 4.2.1.17, 4.2.1.74 NJ

483. Beta Oxidation of Long Chain Fatty Acid, EC 4.2.1.74
   NAD+ + CoA + H2O + Eicosa-5,8,11,14,17-All-Cis-Pentaenoyl Coenzyme A → H+ + NADH + Acetyl Coenzyme A + Stearidonoyl Coenzyme A  (peroxisome)
   Genes: (ACAA1 and ACOX1 and EHHADH) or (ACOX1 and HSD17B4 and ACAA1) or (ACOX1 and ACAA1 and EHHADH) or (HSD17B4 and ACAA1 and ACOX1)
   Note: _1 round beta ox, 1 degree loss of sat -> no fad oxidation - in peroxisome, no fad, 1ste set of beta-ox is by acyl-coa oxidase (passes electrons directly to o2 -> h2o2) peroxisomal (very long chain FA) c20:5,n-3 -> c18:4, n-3 - final '3' in abbreviation indicates omega3 FA 4 step FAO lumped for 2 rounds  also includes EC 1.1.1.35, 1.1.1.211, 1.3.3.6, 4.2.1.17, 4.2.1.74 NJ

484. Beta Oxidation of Long Chain Fatty Acid, EC 4.2.1.74
   5 NAD+ + 5 CoA + Oxygen + 5 H2O + Stearidonoyl Coenzyme A → 5 H+ + 5 NADH + 5 Acetyl Coenzyme A + Octanoyl Coenzyme A (N-C8:0 Coenzyme A) + Hydrogen Peroxide  (peroxisome)
   Genes: (ACOX1 and HSD17B4 and ACAA1) or (ACAA1 and ACOX1 and EHHADH) or (ACOX1 and ACAA1 and EHHADH) or (HSD17B4 and ACAA1 and ACOX1)
   Note: _5 rounds of beta ox, 4 degrees loss of saturation -> only 1 fad oxidized to fadh2 - in peroxisome, no fad, 1ste set of beta-ox is by acyl-coa oxidase (passes electrons directly to o2 -> h2o2) peroxisomal (very long chain FA) c18:4,n-6 -> c8:0, 4 step FAO lumped for 2 rounds  also includes EC 1.1.1.35, 1.1.1.211, 1.3.3.6, 4.2.1.17, 4.2.1.74 NJ

485. Fatty Acid Beta Oxidation (C18:4->C16:4), Peroxisomal
   NAD+ + CoA + Oxygen + H2O + Stearidonoyl Coenzyme A → H+ + NADH + Acetyl Coenzyme A + Hydrogen Peroxide + 4,7,10,13-Hexadecatetraenoyl Coenzyme A  (peroxisome)
   Genes: ACOX1 and EHHADH and HSD17B4 and ACAA1
   Evidence: PMID 20558530
   Note: peroxisoaml beta oxidation

486. Fatty Acid Beta Oxidation (C16:4->C16:5), Peroxisomal
   Oxygen + 4,7,10,13-Hexadecatetraenoyl Coenzyme A → Hydrogen Peroxide + 2,4,7,10,13-Hexadecapentaenoyl Coenzyme A  (peroxisome)
   Genes: ACOX1
   Evidence: PMID 18536048, 17458872
   Note: peroxisomal acyl coA oxidase reaction.

487. Fatty Acid Beta Oxidation (C16:5->C16:4), Peroxisomal
   H+ + NADPH + 2,4,7,10,13-Hexadecapentaenoyl Coenzyme A → NADP+ + 3,7,10,13-Hexadecatetraenoyl Coenzyme A  (peroxisome)
   Genes: DECR2
   Evidence: PMID 11514237
   Note: delta-2,4-dienoyl coA reductase reaction

488. Isomerization (C16:4), Peroxisomal
   3,7,10,13-Hexadecatetraenoyl Coenzyme A → 2,7,10,13-Hexadecatetraenoyl Coenzyme A  (peroxisome)
   Genes: EHHADH or ECI2
   Evidence: PMID 2303409, 10419495
   Note: delta3-cis- delta2-trans isomerase

489. Fatty Acid Beta Oxidation (C16:4->C14:3), Peroxisomal
   NAD+ + CoA + H2O + 2,7,10,13-Hexadecatetraenoyl Coenzyme A → H+ + NADH + Acetyl Coenzyme A + 5,8,11-Tetradecatrienoyl Coenzyme A  (peroxisome)
   Genes: EHHADH and HSD17B4 and ACAA1
   Evidence: PMID 7876265, 20558530
   Note: beta oxidation

490. Fatty Acid Beta Oxidation (C14:3->C12:3), Peroxisomal
   NAD+ + CoA + Oxygen + H2O + 5,8,11-Tetradecatrienoyl Coenzyme A → H+ + NADH + Acetyl Coenzyme A + Hydrogen Peroxide + 3,6,9-Dodecatrienoyl Coenzyme A  (peroxisome)
   Genes: ACOX1 and EHHADH and HSD17B4 and ACAA1
   Evidence: PMID 20558530
   Note: peroxisomal beta oxidation reaction.

491. Isomerization (C12:3), Peroxisomal
   3,6,9-Dodecatrienoyl Coenzyme A → 2,6,9-Dodecatrienoyl Coenzyme A  (peroxisome)
   Genes: EHHADH or ECI2
   Evidence: PMID 2303409, 10419495
   Note: delta-3-cis-delta2-trans isomerase

492. Fatty Acid Beta Oxidation (C12:3->C10:2), Peroxisomal
   NAD+ + CoA + H2O + 2,6,9-Dodecatrienoyl Coenzyme A → H+ + NADH + Acetyl Coenzyme A + 4,7-Decadienoyl Coenzyme A  (peroxisome)
   Genes: EHHADH and HSD17B4 and ACAA1
   Evidence: PMID 20558530, 20064629
   Note: beta oxidation

493. Fatty Acid Beta Oxidation (C10:2->C10:3), Peroxisomal
   Oxygen + 4,7-Decadienoyl Coenzyme A → Hydrogen Peroxide + 2,4,7-Decatrienoyl Coenzyme A  (peroxisome)
   Genes: ACOX1
   Evidence: PMID 18536048, 17458872
   Note: peroxisomal acyl coA oxidase reaction.

494. Fatty Acid Beta Oxidation (C10:3->C10:2), Peroxisomal
   H+ + NADPH + 2,4,7-Decatrienoyl Coenzyme A → NADP+ + 3,7-Decadienoyl Coenzyme A  (peroxisome)
   Genes: DECR2
   Evidence: PMID 11514237
   Note: 2,4-dienoyl coA reductase

495. Isomerization (C10:2), Peroxisomal
   3,7-Decadienoyl Coenzyme A → 2,7-Decadienoyl Coenzyme A  (peroxisome)
   Genes: EHHADH or ECI2
   Evidence: PMID 2303409, 10419495
   Note: delta3-cis->delta 2-trans isomerase

496. Fatty Acid Beta Oxidation (C10:2->C8:1), Peroxisomal
   NAD+ + CoA + H2O + 2,7-Decadienoyl Coenzyme A → H+ + NADH + Acetyl Coenzyme A + 5-Octenoyl Coenzyme A  (peroxisome)
   Genes: EHHADH and HSD17B4 and ACAA1
   Evidence: PMID 20558530
   Note: peroxisomal beta oxidation reaction.

497. Fatty Acid Beta Oxidation (C8:1->C6:1), Peroxisomal
   NAD+ + CoA + Oxygen + H2O + 5-Octenoyl Coenzyme A → H+ + NADH + Acetyl Coenzyme A + Hydrogen Peroxide + 3-Hexenoyl Coenzyme A  (peroxisome)
   Genes: ACOX1 and EHHADH and HSD17B4 and ACAA1
   Evidence: PMID 20558530
   Note: peroxisomal beta oxidation reaction.

498. Isomerization (C6:1), Peroxisomal
   3-Hexenoyl Coenzyme A → Trans-Hex-2-Enoyl Coenzyme A  (peroxisome)
   Genes: EHHADH or ECI2
   Evidence: PMID 2303409, 10419495
   Note: delta3-cis->delta 2-trans isomerase

499. Fatty Acid Beta Oxidation (C22:5->C22:6), Peroxisomal
   Oxygen + (4Z,7Z,10Z,13Z,16Z)-Docosapentaenoyl Coenzyme A → Hydrogen Peroxide + 2,4,7,10,13,16-Docosahexenoyl Coenzyme A  (peroxisome)
   Genes: ACOX1
   Evidence: PMID 18536048, 17458872
   Note: peroxisomal acyl coA oxidase reaction.

500. Fatty Acid Beta Oxidation (C22:6->C22:5), Peroxisomal
   H+ + NADPH + 2,4,7,10,13,16-Docosahexenoyl Coenzyme A → NADP+ + 3,7,10,13,16-Docosapentenoyl Coenzyme A  (peroxisome)
   Genes: DECR2
   Evidence: PMID 11514237
   Note: 2,4-dienoyl coA reductase

501. Isomerization (C22:5), Peroxisomal
   3,7,10,13,16-Docosapentenoyl Coenzyme A → 2,7,10,13,16-Docosapentenoyl Coenzyme A  (peroxisome)
   Genes: EHHADH or ECI2
   Evidence: PMID 2303409, 10419495
   Note: delta3-cis->delta 2-trans isomerase

502. Fatty Acid Beta Oxidation (C22:5->C20:4), Peroxisomal
   NAD+ + CoA + H2O + 2,7,10,13,16-Docosapentenoyl Coenzyme A → H+ + NADH + Acetyl Coenzyme A + 5,8,11,14-Eicosatetraenoyl Coenzyme A  (peroxisome)
   Genes: EHHADH and HSD17B4 and ACAA1
   Evidence: PMID 20064629
   Note: peroxisomal beta oxidation

503. Fatty Acid Beta Oxidation (C20:4->C20:5), Peroxisomal
   Oxygen + 5,8,11,14-Eicosatetraenoyl Coenzyme A → Hydrogen Peroxide + 2,5,8,11,14-Eicosapentaenoyl Coenzyme A  (peroxisome)
   Genes: ACOX1
   Evidence: PMID 18536048, 17458872
   Note: peroxisomal acyl coA oxidase reaction.

504. Fatty Acid Beta Oxidation (C20:5->C18:4), Peroxisomal
   NAD+ + CoA + H2O + 2,5,8,11,14-Eicosapentaenoyl Coenzyme A → H+ + NADH + Acetyl Coenzyme A + 3,6,9,12-Octadecatetraenoyl Coenzyme A  (peroxisome)
   Genes: EHHADH and HSD17B4 and ACAA1
   Evidence: PMID 20064629
   Note: peroxisomal beta oxidation reaction

505. Isomerization (C18:4), Peroxisomal
   3,6,9,12-Octadecatetraenoyl Coenzyme A → 2,6,9,12-Octadecatetraenoyl Coenzyme A  (peroxisome)
   Genes: EHHADH or ECI2
   Evidence: PMID 2303409, 10419495
   Note: delta3-cis->delta 2-trans isomerase

506. Fatty Acid Beta Oxidation (C18:4->C16:3), Peroxisomal
   NAD+ + CoA + H2O + 2,6,9,12-Octadecatetraenoyl Coenzyme A → H+ + NADH + Acetyl Coenzyme A + 4,7,10-Hexadecatrienoyl Coenzyme A  (peroxisome)
   Genes: EHHADH and HSD17B4 and ACAA1
   Evidence: PMID 20064629
   Note: peroxisomal beta oxidation reaction

507. Fatty Acid Beta Oxidation (C16:3->C16:4), Peroxisomal
   Oxygen + 4,7,10-Hexadecatrienoyl Coenzyme A → Hydrogen Peroxide + 2,4,7,10-Hexadecatetraenoyl Coenzyme A  (peroxisome)
   Genes: ACOX1
   Evidence: PMID 18536048, 17458872
   Note: peroxisomal acyl coA oxidase reaction.

508. Fatty Acid Beta Oxidation (C16:4->C16:3), Peroxisomal
   H+ + NADPH + 2,4,7,10-Hexadecatetraenoyl Coenzyme A → NADP+ + 3,7,10-Hexadecatrienoyl Coenzyme A  (peroxisome)
   Genes: DECR2
   Evidence: PMID 11514237
   Note: 2,4-dienoyl coA reductase

509. Isomerization (C16:3), Peroxisomal
   3,7,10-Hexadecatrienoyl Coenzyme A → 2,7,10-Hexadecatrienoyl Coenzyme A  (peroxisome)
   Genes: EHHADH or ECI2
   Evidence: PMID 2303409, 10419495
   Note: delta3-cis->delta 2-trans isomerase

510. Fatty Acid Beta Oxidation (C16:3->C14:2), Peroxisomal
   NAD+ + CoA + H2O + 2,7,10-Hexadecatrienoyl Coenzyme A → H+ + NADH + Acetyl Coenzyme A + 5,8-Tetradecadienoyl Coenzyme A  (peroxisome)
   Genes: EHHADH and HSD17B4 and ACAA1
   Evidence: PMID 20558530
   Note: peroxisomal beta oxidation reaction

511. Fatty Acid Beta Oxidation (C14:2->C12:2), Peroxisomal
   NAD+ + CoA + Oxygen + H2O + 5,8-Tetradecadienoyl Coenzyme A → H+ + NADH + Acetyl Coenzyme A + Hydrogen Peroxide + 3,6-Dodecadienoyl Coenzyme A  (peroxisome)
   Genes: ACOX1 and EHHADH and HSD17B4 and ACAA1
   Evidence: PMID 20558530
   Note: peroxisomal beta oxidation reaction

512. Isomerization (C12:2), Peroxisomal
   3,6-Dodecadienoyl Coenzyme A → 2,6-Dodecadienoyl Coenzyme A  (peroxisome)
   Genes: EHHADH or ECI2
   Evidence: PMID 2303409, 10419495
   Note: delta3-cis->delta 2-trans isomerase

513. Fatty Acid Beta Oxidation (C12:2->C10:1), Peroxisomal
   NAD+ + CoA + H2O + 2,6-Dodecadienoyl Coenzyme A → H+ + NADH + Acetyl Coenzyme A + 4-Decenoyl Coenzyme A  (peroxisome)
   Genes: EHHADH and HSD17B4 and ACAA1
   Evidence: PMID 20558530
   Note: peroxisomal beta oxidation

514. Beta Oxidation of Long Chain Fatty Acid, EC 4.2.1.74
   NAD+ + CoA + Oxygen + H2O + Tetracosa-6,9,12,15,18,21-All-Cis-Hexaenoyl Coenzyme A → H+ + NADH + Acetyl Coenzyme A + Hydrogen Peroxide + Cervonyl Coenzyme A  (peroxisome)
   Genes: (HSD17B4 and ACAA1 and ACOX1) or (ACOX1 and HSD17B4 and ACAA1) or (ACAA1 and ACOX1 and EHHADH) or (ACOX1 and ACAA1 and EHHADH)
   Note: peroxisomal (very long chain FA) - - in peroxisome, no fad, 1ste set of beta-ox is by acyl-coa oxidase (passes electrons directly to o2 -> h2o2) c24:6 -> c22:6 4 step FAO lumped also includes EC 1.1.1.35, 1.1.1.211, 1.3.3.6, 4.2.1.17, 4.2.1.74 NJ

515. Beta Oxidation of Long Chain Fatty Acid, EC 4.2.1.74
   NAD+ + CoA + H2O + Cervonyl Coenzyme A → H+ + NADH + Acetyl Coenzyme A + Eicosa-5,8,11,14,17-All-Cis-Pentaenoyl Coenzyme A  (peroxisome)
   Genes: (HSD17B4 and ACAA1 and ACOX1) or (ACOX1 and HSD17B4 and ACAA1) or (ACAA1 and ACOX1 and EHHADH) or (ACOX1 and ACAA1 and EHHADH)
   Note: _1 round of beta-oxidation, loses degree of desat, so no fad - in peroxisome, no fad, 1ste set of beta-ox is by acyl-coa oxidase (passes electrons directly to o2 -> h2o2) peroxisomal (very long chain FA) c22:6,n-3 -> c20:5, n-3 4 step FAO lumped also includes EC 1.1.1.35, 1.1.1.211, 1.3.3.6, 4.2.1.17, 4.2.1.74 NJ

516. Beta Oxidation of Long Chain Fatty Acid, EC 4.2.1.74
   NAD+ + CoA + Oxygen + H2O + Hexacosanoyl Coenzyme A → H+ + NADH + Acetyl Coenzyme A + Tetracosanoyl Coenzyme A + Hydrogen Peroxide  (peroxisome)
   Genes: (HSD17B4 and ACAA1 and ACOX1) or (ACOX1 and ACAA1 and EHHADH) or (ACOX1 and HSD17B4 and ACAA1) or (ACAA1 and ACOX1 and EHHADH)
   Note: peroxisomal (very long chain FA) - in peroxisome, no fad, 1ste set of beta-ox is by acyl-coa oxidase (passes electrons directly to o2 -> h2o2) c26:0 -> c24:0 4 step FAO lumped also includes EC 1.1.1.35, 1.1.1.211, 1.3.3.6, 4.2.1.17, 4.2.1.74 -> into pmtcoa NJ

517. Beta Oxidation of Long Chain Fatty Acid, EC 4.2.1.74
   2 NAD+ + 2 CoA + Tetracosanoyl Coenzyme A + 2 Oxygen + 2 H2O → 2 H+ + 2 NADH + 2 Acetyl Coenzyme A + 2 Hydrogen Peroxide + Arachidoyl Coenzyme A  (peroxisome)
   Genes: (ACOX1 and HSD17B4 and ACAA1) or (ACAA1 and ACOX1 and EHHADH) or (ACOX1 and ACAA1 and EHHADH) or (HSD17B4 and ACAA1 and ACOX1)
   Note: peroxisomal (very long chain FA) - in peroxisome, no fad, 1ste set of beta-ox is by acyl-coa oxidase (passes electrons directly to o2 -> h2o2) c24:0 -> c20:0 4 step FAO lumped for 2 rounds  also includes EC 1.1.1.35, 1.1.1.211, 1.3.3.6, 4.2.1.17, 4.2.1.74 NJ

518. Beta Oxidation of Long Chain Fatty Acid, EC 4.2.1.74
   NAD+ + CoA + Oxygen + H2O + Arachidoyl Coenzyme A → H+ + NADH + Acetyl Coenzyme A + Hydrogen Peroxide + Stearoyl Coenzyme A (N-C18:0 Coenzyme A)  (peroxisome)
   Genes: (HSD17B4 and ACAA1 and ACOX1) or (ACOX1 and ACAA1 and EHHADH) or (ACOX1 and HSD17B4 and ACAA1) or (ACAA1 and ACOX1 and EHHADH)
   Note: peroxisomal (very long chain FA) - in peroxisome, no fad, 1ste set of beta-ox is by acyl-coa oxidase (passes electrons directly to o2 -> h2o2) c20:0 -> c18:0 4 step FAO lumped also includes EC 1.1.1.35, 1.1.1.211, 1.3.3.6, 4.2.1.17, 4.2.1.74 NJ

519. Beta Oxidation of Long Chain Fatty Acid, EC 2.3.1.16
   NAD+ + CoA + Oxygen + H2O + Stearoyl Coenzyme A (N-C18:0 Coenzyme A) → H+ + NADH + Acetyl Coenzyme A + Palmitoyl Coenzyme A (N-C16:0 Coenzyme A) + Hydrogen Peroxide  (peroxisome)
   Genes: (ACOX1 and HSD17B4 and ACAA1) or (ACOX1 and ACAA1 and EHHADH) or (ACAA1 and ACOX1 and EHHADH) or (HSD17B4 and ACAA1 and ACOX1)
   Note: - in peroxisome, no fad, 1ste set of beta-ox is by acyl-coa oxidase (passes electrons directly to o2 -> h2o2) NJ

520. Acyl Coenzyme A Oxidase (Hexadecanoyl Coenzyme A), Peroxisomal, EC 1.3.3.6
   Palmitoyl Coenzyme A (N-C16:0 Coenzyme A) + Oxygen → Hydrogen Peroxide + Trans-Hexadec-2-Enoyl Coenzyme A  (peroxisome)
   Genes: ACOX1 or ACOX1
   Evidence: PMID 7876265, 8159712

521. (S)-3-Hydroxyhexadecanoyl Coenzyme A Hydro-Lyase, EC 4.2.1.17
   Trans-Hexadec-2-Enoyl Coenzyme A + H2O → 3S-Hydroxyhexadecanoyl Coenzyme A  (peroxisome)
   Genes: HADHA and EHHADH and ECHS1
   Evidence: PMID 8012501, 8188243

522. (S)-3-Hydroxyhexadecanoyl Coenzyme A:NAD+ Oxidoreductase, EC 1.1.1.35
   NAD+ + 3S-Hydroxyhexadecanoyl Coenzyme A → H+ + NADH + 3-Oxopalmitoyl Coenzyme A  (peroxisome)
   Genes: HADHA and EHHADH and HADH
   Evidence: PMID 10231530, 10329704, 1550553, 1651711, 7150615, 8188243, 8687463, 9553139

523. Acetyl Coenzyme A Acyltransferase (Tetradecanoyl Coenzyme A), Peroxisomal, EC 2.3.1.16
   CoA + 3-Oxopalmitoyl Coenzyme A → Acetyl Coenzyme A + Myristoyl Coenzyme A  (peroxisome)
   Genes: ACAA1
   Evidence: PMID 1679347

524. Acyl-CoA Oxidase, EC 3.5.4.15
   Myristoyl Coenzyme A + Oxygen → Hydrogen Peroxide + (2E)-Tetradecenoyl Coenzyme A  (peroxisome)
   Genes: ACOX3 or ACOX1
   Evidence: PMID 17603022, 6240978, 7876265

525. (S)-3-Hydroxytetradecanoyl Coenzyme A Hydro-Lyase, EC 4.2.1.17
   H2O + (2E)-Tetradecenoyl Coenzyme A → (S)-3-Hydroxytetradecanoyl Coenzyme A  (peroxisome)
   Genes: HADHA and EHHADH and ECHS1
   Evidence: PMID 8012501, 8188243

526. (S)-3-Hydroxytetradecanoyl Coenzyme A:NAD+ Oxidoreductase, EC 1.1.1.35
   NAD+ + (S)-3-Hydroxytetradecanoyl Coenzyme A → H+ + NADH + 3-Oxotetradecanoyl Coenzyme A  (peroxisome)
   Genes: HADHA and EHHADH and HADH
   Evidence: PMID 10231530, 10329704, 1550553, 1651711, 7150615, 8188243, 8687463, 9553139

527. Acetyl Coenzyme A C-Acetyltransferase (Dodecanoyl), Peroxisomal, EC 2.3.1.16
   CoA + 3-Oxotetradecanoyl Coenzyme A → Acetyl Coenzyme A + Lauroyl Coenzyme A  (peroxisome)
   Genes: ACAA1
   Evidence: PMID 1679347

528. Acyl-CoA Oxidase, EC 3.5.4.15
   Lauroyl Coenzyme A + Oxygen → Hydrogen Peroxide + Trans-Dodec-2-Enoyl Coenzyme A  (peroxisome)
   Genes: ACOX3 or ACOX1
   Evidence: PMID 17603022, 6240978, 7876265

529. (S)-3-Hydroxydodecanoyl Coenzyme A Hydro-Lyase, EC 4.2.1.17
   H2O + Trans-Dodec-2-Enoyl Coenzyme A → (S)-3-Hydroxydodecanoyl Coenzyme A  (peroxisome)
   Genes: HADHA and EHHADH and ECHS1
   Evidence: PMID 8012501, 8188243

530. (S)-3-Hydroxydodecanoyl Coenzyme A:NAD+ Oxidoreductase, EC 1.1.1.35
   NAD+ + (S)-3-Hydroxydodecanoyl Coenzyme A → H+ + NADH + 3-Oxododecanoyl Coenzyme A  (peroxisome)
   Genes: HADHA and EHHADH and HADH
   Evidence: PMID 10231530, 10329704, 1550553, 1651711, 7150615, 8188243, 8687463, 9553139

531. Acetyl Coenzyme A C-Acyltransferase (Decanoyl Coenzyme A), Peroxisomal, EC 2.3.1.16
   CoA + 3-Oxododecanoyl Coenzyme A → Acetyl Coenzyme A + Decanoyl Coenzyme A (N-C10:0 Coenzyme A)  (peroxisome)
   Genes: ACAA1
   Evidence: PMID 1679347

532. Acyl-CoA Oxidase, EC 2.4.1.25
   Decanoyl Coenzyme A (N-C10:0 Coenzyme A) + Oxygen → Hydrogen Peroxide + Trans-Dec-2-Enoyl Coenzyme A  (peroxisome)
   Genes: ACOX3 or ACOX1
   Evidence: PMID 17603022, 6240978, 7876265

533. Fatty Acid Beta Oxidation (C10->C8), Peroxisomal
   NAD+ + CoA + Decanoyl Coenzyme A (N-C10:0 Coenzyme A) + Oxygen + H2O → H+ + NADH + Acetyl Coenzyme A + Octanoyl Coenzyme A (N-C8:0 Coenzyme A) + Hydrogen Peroxide  (peroxisome)
   Genes: ACOX1 and EHHADH and HSD17B4 and ACAA1
   Evidence: PMID 11411544
   Note: CPT1,CACT and CPT2 in mitochondria then tranports it to mitochondrial matrix where it is further oxidized.

Subsystem: Fatty acid oxidation